Pathway: Metabolic pathways - Yersinia pestis D106004 (part 2 of 8)
KEGG pathway ypd01100
Organism: Yersinia pestis D106004 (Prokaryotes > Bacteria > Enterobacteria > Yersinia)
Derived from the reference map by orthology, which does not show that the pathway is active here.

Valine/isoleucine biosynthesis, pyruvate => valine / 2-oxobutanoate => isoleucine (module M00019, complete in this genome):
7. (S)-2-Aceto-2-hydroxybutanoate <=> (R)-3-Hydroxy-3-methyl-2-oxopentanoate (R05069, EC 1.1.1.86). Catalysed by ketol-acid reductoisomerase: ilvC.
8. (R)-3-Hydroxy-3-methyl-2-oxopentanoate => (R)-2,3-Dihydroxy-3-methylpentanoate. (R)-2,3-Dihydroxy-3-methylpentanoate + NADP+ <=> (R)-3-Hydroxy-3-methyl-2-oxopentanoate + NADPH + H+ (R05068, EC 1.1.1.86). Catalysed by ketol-acid reductoisomerase: ilvC.
9. (R)-2,3-Dihydroxy-3-methylpentanoate <=> (S)-3-Methyl-2-oxopentanoic acid. (R)-2,3-Dihydroxy-3-methylpentanoate <=> (S)-3-Methyl-2-oxopentanoic acid + H2O (R05070, EC 4.2.1.9). Catalysed by dihydroxy-acid dehydratase: ilvD.
10. (S)-3-Methyl-2-oxopentanoic acid <=> L-Isoleucine. L-Isoleucine + 2-Oxoglutarate <=> (S)-3-Methyl-2-oxopentanoic acid + L-Glutamate (R02199, EC 2.6.1.42). Catalysed by branched-chain amino acid aminotransferase: ilvE.

Histidine biosynthesis, PRPP => histidine (module M00026, complete in this genome):
1. 5-Phospho-alpha-D-ribose 1-diphosphate <=> 1-(5-Phospho-D-ribosyl)-ATP. 1-(5-Phospho-D-ribosyl)-ATP + Diphosphate <=> ATP + 5-Phospho-alpha-D-ribose 1-diphosphate (R01071, EC 2.4.2.17). Catalysed by ATP phosphoribosyltransferase: hisG (YPD4_1380).
2. 1-(5-Phospho-D-ribosyl)-ATP <=> Phosphoribosyl-AMP. 1-(5-Phospho-D-ribosyl)-ATP + H2O <=> Phosphoribosyl-AMP + Diphosphate (R04035, EC 3.6.1.31). Catalysed by phosphoribosyl-AMP cyclohydrolase / phosphoribosyl-ATP pyrophosphohydrolase: hisI (YPD4_1373).
3. Phosphoribosyl-AMP <=> 5-(5-Phospho-D-ribosylaminoformimino)-1-(5-phosphoribosyl)-imidazole-4-carboxamide. Phosphoribosyl-AMP + H2O <=> 5-(5-Phospho-D-ribosylaminoformimino)-1-(5-phosphoribosyl)-imidazole-4-carboxamide (R04037, EC 3.5.4.19). Catalysed by phosphoribosyl-AMP cyclohydrolase / phosphoribosyl-ATP pyrophosphohydrolase: hisI.
4. 5-(5-Phospho-D-ribosylaminoformimino)-1-(5-phosphoribosyl)-imidazole-4-carboxamide <=> N-(5'-Phospho-D-1'-ribulosylformimino)-5-amino-1-(5''-phospho-D-ribosyl)-4-imidazolecarboxamide (R04640, EC 5.3.1.16). Catalysed by phosphoribosylformimino-5-aminoimidazole carboxamide ribotide isomerase: hisA (YPD4_1375).
5. N-(5'-Phospho-D-1'-ribulosylformimino)-5-amino-1-(5''-phospho-D-ribosyl)-4-imidazolecarboxamide <=> D-erythro-1-(Imidazol-4-yl)glycerol 3-phosphate. N-(5'-Phospho-D-1'-ribulosylformimino)-5-amino-1-(5''-phospho-D-ribosyl)-4-imidazolecarboxamide + L-Glutamine <=> D-erythro-1-(Imidazol-4-yl)glycerol 3-phosphate + 1-(5'-Phosphoribosyl)-5-amino-4-imidazolecarboxamide + L-Glutamate (R04558, EC 4.3.2.10). Catalysed by imidazole glycerol-phosphate synthase subunit HisF: hisF (YPD4_1374); imidazole glycerol-phosphate synthase subunit HisH: hisH (YPD4_1376).
6. D-erythro-1-(Imidazol-4-yl)glycerol 3-phosphate <=> 3-(Imidazol-4-yl)-2-oxopropyl phosphate. D-erythro-1-(Imidazol-4-yl)glycerol 3-phosphate <=> 3-(Imidazol-4-yl)-2-oxopropyl phosphate + H2O (R03457, EC 4.2.1.19). Catalysed by imidazoleglycerol-phosphate dehydratase / histidinol-phosphatase: hisB (YPD4_1377).
7. 3-(Imidazol-4-yl)-2-oxopropyl phosphate <=> L-Histidinol phosphate. L-Histidinol phosphate + 2-Oxoglutarate <=> 3-(Imidazol-4-yl)-2-oxopropyl phosphate + L-Glutamate (R03243, EC 2.6.1.9). Catalysed by histidinol-phosphate aminotransferase: hisC (YPD4_1378).
8. L-Histidinol phosphate <=> L-Histidinol. L-Histidinol phosphate + H2O <=> L-Histidinol + Orthophosphate (R03013, EC 3.1.3.15). Catalysed by imidazoleglycerol-phosphate dehydratase / histidinol-phosphatase: hisB.
9. L-Histidinol <=> L-Histidinal. L-Histidinol + NAD+ <=> L-Histidinal + NADH + H+ (R03012, EC 1.1.1.23). Catalysed by histidinol dehydrogenase: hisD (YPD4_1379).
10. L-Histidinal <=> L-Histidine. L-Histidinal + H2O + NAD+ <=> L-Histidine + NADH + H+ (R01163, EC 1.1.1.23). Catalysed by histidinol dehydrogenase: hisD.

Glycolysis (Embden-Meyerhof pathway), glucose => pyruvate (module M00001, complete in this genome):
1. alpha-D-Glucose <=> alpha-D-Glucose 6-phosphate. ATP + alpha-D-Glucose <=> ADP + alpha-D-Glucose 6-phosphate (R01786, EC 2.7.1.2). Catalysed by glucokinase: glk (YPD4_2608).
2. alpha-D-Glucose 6-phosphate <=> D-Fructose 6-phosphate. Reaction R13199 (pgi), as in step 9 of module M00004.
3. D-Fructose 6-phosphate <=> D-Fructose 1,6-bisphosphate. ATP + D-Fructose 6-phosphate <=> ADP + D-Fructose 1,6-bisphosphate (R00756, EC 2.7.1.11). Catalysed by 6-phosphofructokinase 1: pfkA (YPD4_0072).
4. D-Fructose 1,6-bisphosphate <=> Glycerone phosphate + D-Glyceraldehyde 3-phosphate (R01068, EC 4.1.2.13). Catalysed by fructose-bisphosphate aldolase, class II: fbaA (YPD4_0761), YPD4_3482.
5. Glycerone phosphate <=> D-Glyceraldehyde 3-phosphate. D-Glyceraldehyde 3-phosphate <=> Glycerone phosphate (R01015, EC 5.3.1.1). Catalysed by triosephosphate isomerase (TIM): tpiA (YPD4_0079).
6. D-Glyceraldehyde 3-phosphate <=> 3-Phospho-D-glyceroyl phosphate. D-Glyceraldehyde 3-phosphate + Orthophosphate + NAD+ <=> 3-Phospho-D-glyceroyl phosphate + NADH + H+ (R01061, EC 1.2.1.12). Catalysed by glyceraldehyde 3-phosphate dehydrogenase (phosphorylating): YPD4_1896.
7. 3-Phospho-D-glyceroyl phosphate <=> 3-Phospho-D-glycerate. ATP + 3-Phospho-D-glycerate <=> ADP + 3-Phospho-D-glyceroyl phosphate (R01512, EC 2.7.2.3). Catalysed by phosphoglycerate kinase: pgk (YPD4_0760).
8. 3-Phospho-D-glycerate <=> 2-Phospho-D-glycerate. 2-Phospho-D-glycerate <=> 3-Phospho-D-glycerate (R01518, EC 5.4.2.11, 5.4.2.12). Catalysed by 2,3-bisphosphoglycerate-dependent phosphoglycerate mutase: gpmA (YPD4_0986); 2,3-bisphosphoglycerate-independent phosphoglycerate mutase: YPD4_0060; 2,3-bisphosphoglycerate-dependent phosphoglycerate mutase: gpmB (YPD4_0394).
9. 2-Phospho-D-glycerate <=> Phosphoenolpyruvate. 2-Phospho-D-glycerate <=> Phosphoenolpyruvate + H2O (R00658, EC 4.2.1.11). Catalysed by enolase 1/2/3: eno (YPD4_2960).
10. Phosphoenolpyruvate <=> Pyruvate. ATP + Pyruvate <=> ADP + Phosphoenolpyruvate (R00200, EC 2.7.1.40). Catalysed by pyruvate kinase: pykF (YPD4_1457), pykA (YPD4_1824).

Lysine biosynthesis, succinyl-DAP pathway, aspartate => lysine (module M00016, complete in this genome):
1. L-Aspartate <=> 4-Phospho-L-aspartate. ATP + L-Aspartate <=> ADP + 4-Phospho-L-aspartate (R00480, EC 2.7.2.4). Catalysed by aspartate kinase: lysC (YPD4_3271); bifunctional aspartokinase / homoserine dehydrogenase 1: YPD4_0398; bifunctional aspartokinase / homoserine dehydrogenase 2: metL (YPD4_0100).
2. 4-Phospho-L-aspartate <=> L-Aspartate 4-semialdehyde. L-Aspartate 4-semialdehyde + Orthophosphate + NADP+ <=> 4-Phospho-L-aspartate + NADPH + H+ (R02291, EC 1.2.1.11). Catalysed by aspartate-semialdehyde dehydrogenase: asd (YPD4_3473).
3. L-Aspartate 4-semialdehyde <=> (2S,4S)-4-Hydroxy-2,3,4,5-tetrahydrodipicolinate. L-Aspartate 4-semialdehyde + Pyruvate <=> (2S,4S)-4-Hydroxy-2,3,4,5-tetrahydrodipicolinate + H2O (R10147, EC 4.3.3.7). Catalysed by 4-hydroxy-tetrahydrodipicolinate synthase: dapA (YPD4_2685).
4. (2S,4S)-4-Hydroxy-2,3,4,5-tetrahydrodipicolinate <=> 2,3,4,5-Tetrahydrodipicolinate. 2,3,4,5-Tetrahydrodipicolinate + NAD+ + H2O <=> (2S,4S)-4-Hydroxy-2,3,4,5-tetrahydrodipicolinate + NADH + H+ (R04198, EC 1.17.1.8). Catalysed by 4-hydroxy-tetrahydrodipicolinate reductase: dapB (YPD4_0418). Alternatively: 2,3,4,5-Tetrahydrodipicolinate + NADP+ + H2O <=> (2S,4S)-4-Hydroxy-2,3,4,5-tetrahydrodipicolinate + NADPH + H+ (R04199, EC 1.17.1.8). Catalysed by 4-hydroxy-tetrahydrodipicolinate reductase: dapB.
5. 2,3,4,5-Tetrahydrodipicolinate <=> N-Succinyl-2-L-amino-6-oxoheptanedioate. Succinyl-CoA + 2,3,4,5-Tetrahydrodipicolinate + H2O <=> CoA + N-Succinyl-2-L-amino-6-oxoheptanedioate (R04365, EC 2.3.1.117). Catalysed by 2,3,4,5-tetrahydropyridine-2,6-dicarboxylate N-succinyltransferase: dapD (YPD4_0906).
6. N-Succinyl-2-L-amino-6-oxoheptanedioate <=> N-Succinyl-LL-2,6-diaminoheptanedioate. N-Succinyl-LL-2,6-diaminoheptanedioate + 2-Oxoglutarate <=> N-Succinyl-2-L-amino-6-oxoheptanedioate + L-Glutamate (R04475, EC 2.6.1.17). Catalysed by acetylornithine/N-succinyldiaminopimelate aminotransferase: YPD4_0151.
7. N-Succinyl-LL-2,6-diaminoheptanedioate <=> LL-2,6-Diaminoheptanedioate. N-Succinyl-LL-2,6-diaminoheptanedioate + H2O <=> Succinate + LL-2,6-Diaminoheptanedioate (R02734, EC 3.5.1.18). Catalysed by succinyl-diaminopimelate desuccinylase: YPD4_2676.
8. LL-2,6-Diaminoheptanedioate <=> meso-2,6-Diaminoheptanedioate (R02735, EC 5.1.1.7). Catalysed by diaminopimelate epimerase: dapF (YPD4_3392).
9. meso-2,6-Diaminoheptanedioate <=> L-Lysine. meso-2,6-Diaminoheptanedioate <=> L-Lysine + CO2 (R00451, EC 4.1.1.20). Catalysed by diaminopimelate decarboxylase: lysA (YPD4_0867).

Methionine biosynthesis, aspartate => homoserine => methionine (module M00017, complete in this genome):
1. L-Aspartate <=> 4-Phospho-L-aspartate. Reaction R00480 (lysC, YPD4_0398, metL), as in step 1 of module M00016.
2. 4-Phospho-L-aspartate <=> L-Aspartate 4-semialdehyde. Reaction R02291 (asd), as in step 2 of module M00016.
3. L-Aspartate 4-semialdehyde <=> L-Homoserine. L-Homoserine + NAD+ <=> L-Aspartate 4-semialdehyde + NADH + H+ (R01773, EC 1.1.1.3). Catalysed by bifunctional aspartokinase / homoserine dehydrogenase 1: YPD4_0398; bifunctional aspartokinase / homoserine dehydrogenase 2: metL. Alternatively: L-Homoserine + NADP+ <=> L-Aspartate 4-semialdehyde + NADPH + H+ (R01775, EC 1.1.1.3). Catalysed by bifunctional aspartokinase / homoserine dehydrogenase 1: YPD4_0398; bifunctional aspartokinase / homoserine dehydrogenase 2: metL.
4. L-Homoserine <=> O-Succinyl-L-homoserine. Succinyl-CoA + L-Homoserine <=> CoA + O-Succinyl-L-homoserine (R01777, EC 2.3.1.46). Catalysed by homoserine O-succinyltransferase/O-acetyltransferase: metA (YPD4_3281).
5. O-Succinyl-L-homoserine <=> L-Cystathionine. O-Succinyl-L-homoserine + L-Cysteine <=> L-Cystathionine + Succinate (R03260, EC 2.5.1.48). Catalysed by cystathionine gamma-synthase: YPD4_0099.
6. From the product of step 3: L-Homoserine <=> O-Phospho-L-homoserine. ATP + L-Homoserine <=> ADP + O-Phospho-L-homoserine (R01771, EC 2.7.1.39). Catalysed by homoserine kinase: thrB (YPD4_0400).
7. O-Phospho-L-homoserine <=> L-Cystathionine. Reaction R13363. No gene is listed for this step.
8. L-Cystathionine <=> L-Homocysteine. L-Cystathionine + H2O <=> L-Homocysteine + Ammonia + Pyruvate (R01286, EC 4.4.1.13). Catalysed by cysteine-S-conjugate beta-lyase: metC (YPD4_0242), metC (YPD4_0591); cysteine-S-conjugate beta-lyase: YPD4_2633.
9. L-Homocysteine <=> L-Methionine. 5-Methyltetrahydrofolate + L-Homocysteine <=> Tetrahydrofolate + L-Methionine (R00946, EC 2.1.1.13). Catalysed by 5-methyltetrahydrofolate--homocysteine methyltransferase: metH (YPD4_3275). Alternatively: 5-Methyltetrahydropteroyltri-L-glutamate + L-Homocysteine <=> Tetrahydropteroyltri-L-glutamate + L-Methionine (R04405, EC 2.1.1.14). Catalysed by 5-methyltetrahydropteroyltriglutamate--homocysteine methyltransferase: metE (YPD4_3336).

Riboflavin biosynthesis, plants and bacteria, GTP => riboflavin/FMN/FAD (module M00125, complete in this genome):
1. GTP <=> 2,5-Diamino-6-(5-phospho-D-ribosylamino)pyrimidin-4(3H)-one. GTP + 4 H2O <=> Formate + 2,5-Diamino-6-(5-phospho-D-ribosylamino)pyrimidin-4(3H)-one + 2 Orthophosphate (R00425, EC 3.5.4.25). Catalysed by GTP cyclohydrolase II: ribA (YPD4_1953).
2. 2,5-Diamino-6-(5-phospho-D-ribosylamino)pyrimidin-4(3H)-one <=> 5-Amino-6-(5'-phosphoribosylamino)uracil. 2,5-Diamino-6-(5-phospho-D-ribosylamino)pyrimidin-4(3H)-one + H2O <=> 5-Amino-6-(5'-phosphoribosylamino)uracil + Ammonia (R03459, EC 3.5.4.26). Catalysed by diaminohydroxyphosphoribosylaminopyrimidine deaminase / 5-amino-6-(5-phosphoribosylamino)uracil reductase: ribD (YPD4_2791).
3. 5-Amino-6-(5'-phosphoribosylamino)uracil <=> 5-Amino-6-(5'-phospho-D-ribitylamino)uracil. 5-Amino-6-(5'-phospho-D-ribitylamino)uracil + NADP+ <=> 5-Amino-6-(5'-phosphoribosylamino)uracil + NADPH + H+ (R03458, EC 1.1.1.193). Catalysed by diaminohydroxyphosphoribosylaminopyrimidine deaminase / 5-amino-6-(5-phosphoribosylamino)uracil reductase: ribD.
4. 5-Amino-6-(5'-phospho-D-ribitylamino)uracil <=> 5-Amino-6-(1-D-ribitylamino)uracil. 5-Amino-6-(5'-phospho-D-ribitylamino)uracil + H2O <=> 5-Amino-6-(1-D-ribitylamino)uracil + Orthophosphate (R07280, EC 3.1.3.104). Catalysed by FMN hydrolase / 5-amino-6-(5-phospho-D-ribitylamino)uracil phosphatase: YPD4_3389.
5. New starting compound: D-Ribulose 5-phosphate <=> L-3,4-Dihydroxybutan-2-one 4-phosphate. D-Ribulose 5-phosphate <=> L-3,4-Dihydroxybutan-2-one 4-phosphate + Formate (R07281, EC 4.1.99.12). Catalysed by 3,4-dihydroxy 2-butanone 4-phosphate synthase: ribB (YPD4_0569).
6. 5-Amino-6-(1-D-ribitylamino)uracil + L-3,4-Dihydroxybutan-2-one 4-phosphate <=> 6,7-Dimethyl-8-(D-ribityl)lumazine. 5-Amino-6-(1-D-ribitylamino)uracil + L-3,4-Dihydroxybutan-2-one 4-phosphate <=> 6,7-Dimethyl-8-(D-ribityl)lumazine + 2 H2O + Orthophosphate (R04457, EC 2.5.1.78). Catalysed by 6,7-dimethyl-8-ribityllumazine synthase: ribH (YPD4_2790).
7. 6,7-Dimethyl-8-(D-ribityl)lumazine <=> Riboflavin. 2 6,7-Dimethyl-8-(D-ribityl)lumazine <=> Riboflavin + 5-Amino-6-(1-D-ribitylamino)uracil (R00066, EC 2.5.1.9). Catalysed by riboflavin synthase: ribE (YPD4_1460).
8. Riboflavin <=> FMN. ATP + Riboflavin <=> ADP + FMN (R00549, EC 2.7.1.26). Catalysed by riboflavin kinase / FMN adenylyltransferase: YPD4_0412.
9. FMN <=> FAD. ATP + FMN <=> Diphosphate + FAD (R00161, EC 2.7.7.2). Catalysed by riboflavin kinase / FMN adenylyltransferase: YPD4_0412.

Menaquinone biosynthesis, chorismate (+ polyprenyl-PP) => menaquinol (module M00116, complete in this genome):
1. Chorismate <=> Isochorismate (R01717, EC 5.4.4.2). Catalysed by menaquinone-specific isochorismate synthase: menF (YPD4_2481).
2. Isochorismate <=> 2-Succinyl-5-enolpyruvyl-6-hydroxy-3-cyclohexene-1-carboxylate. Isochorismate + 2-Oxoglutarate <=> 2-Succinyl-5-enolpyruvyl-6-hydroxy-3-cyclohexene-1-carboxylate + CO2 (R08165, EC 2.2.1.9). Catalysed by 2-succinyl-5-enolpyruvyl-6-hydroxy-3-cyclohexene-1-carboxylate synthase: YPD4_2482.
3. 2-Succinyl-5-enolpyruvyl-6-hydroxy-3-cyclohexene-1-carboxylate <=> (1R,6R)-6-Hydroxy-2-succinylcyclohexa-2,4-diene-1-carboxylate. 2-Succinyl-5-enolpyruvyl-6-hydroxy-3-cyclohexene-1-carboxylate <=> (1R,6R)-6-Hydroxy-2-succinylcyclohexa-2,4-diene-1-carboxylate + Pyruvate (R08166, EC 4.2.99.20). Catalysed by 2-succinyl-6-hydroxy-2,4-cyclohexadiene-1-carboxylate synthase: YPD4_2483.
4. (1R,6R)-6-Hydroxy-2-succinylcyclohexa-2,4-diene-1-carboxylate <=> 2-Succinylbenzoate. 2-Succinylbenzoate + H2O <=> (1R,6R)-6-Hydroxy-2-succinylcyclohexa-2,4-diene-1-carboxylate (R04031, EC 4.2.1.113). Catalysed by o-succinylbenzoate synthase: menC (YPD4_2485).
5. 2-Succinylbenzoate <=> 2-Succinylbenzoyl-CoA. ATP + 2-Succinylbenzoate + CoA <=> AMP + Diphosphate + 2-Succinylbenzoyl-CoA (R04030, EC 6.2.1.26). Catalysed by o-succinylbenzoate---CoA ligase: menE (YPD4_2486).
6. 2-Succinylbenzoyl-CoA <=> 1,4-Dihydroxy-2-naphthoyl-CoA. 2-Succinylbenzoyl-CoA <=> 1,4-Dihydroxy-2-naphthoyl-CoA + H2O (R07263, EC 4.1.3.36). Catalysed by naphthoate synthase: YPD4_2484.
7. 1,4-Dihydroxy-2-naphthoyl-CoA <=> 1,4-Dihydroxy-2-naphthoate. 1,4-Dihydroxy-2-naphthoyl-CoA + H2O <=> 1,4-Dihydroxy-2-naphthoate + CoA (R07262, EC 3.1.2.28). Catalysed by 1,4-dihydroxy-2-naphthoyl-CoA hydrolase: YPD4_1446.
8. 1,4-Dihydroxy-2-naphthoate + all-trans-Polyprenyl diphosphate <=> Demethylmenaquinol. all-trans-Polyprenyl diphosphate + 1,4-Dihydroxy-2-naphthoate <=> Demethylmenaquinol + Diphosphate + CO2 (R10757, EC 2.5.1.74). Catalysed by 1,4-dihydroxy-2-naphthoate polyprenyltransferase: menA (YPD4_0091).
9. Demethylmenaquinol <=> Menaquinol. Demethylmenaquinol + S-Adenosyl-L-methionine <=> Menaquinol + S-Adenosyl-L-homocysteine (R09736, EC 2.1.1.163). Catalysed by demethylmenaquinone methyltransferase / 2-methoxy-6-polyprenyl-1,4-benzoquinol methylase: ubiE (YPD4_3329).

Ubiquinone biosynthesis, prokaryotes, chorismate (+ polyprenyl-PP) => ubiquinol (module M00117, complete in this genome):
1. Chorismate <=> 4-Hydroxybenzoate. 4-Hydroxybenzoate + Pyruvate <=> Chorismate (R01302, EC 4.1.3.40). Catalysed by chorismate lyase: ubiC (YPD4_0272).
2. 4-Hydroxybenzoate + all-trans-Polyprenyl diphosphate <=> 4-Hydroxy-3-polyprenylbenzoate. all-trans-Polyprenyl diphosphate + 4-Hydroxybenzoate <=> 4-Hydroxy-3-polyprenylbenzoate + Diphosphate (R05000, EC 2.5.1.39). Catalysed by 4-hydroxybenzoate polyprenyltransferase: ubiA (YPD4_0273).
3. 4-Hydroxy-3-polyprenylbenzoate <=> 2-Polyprenylphenol. 2-Polyprenylphenol + CO2 <=> 4-Hydroxy-3-polyprenylbenzoate (R04985, EC 4.1.1.98). Catalysed by 4-hydroxy-3-polyprenylbenzoate decarboxylase: YPD4_3318; flavin prenyltransferase: ubiX (YPD4_2517).
4. 2-Polyprenylphenol <=> 2-Polyprenyl-6-hydroxyphenol. 2-Polyprenylphenol + NADPH + H+ + Oxygen <=> 2-Polyprenyl-6-hydroxyphenol + NADP+ + H2O (R08768, EC 1.14.13.240). Catalysed by 2-polyprenylphenol 6-hydroxylase: visC (YPD4_0773).
5. 2-Polyprenyl-6-hydroxyphenol <=> 2-Polyprenyl-6-methoxyphenol. 2-Polyprenyl-6-hydroxyphenol + S-Adenosyl-L-methionine <=> 2-Polyprenyl-6-methoxyphenol + S-Adenosyl-L-homocysteine (R08769, EC 2.1.1.222). Catalysed by 2-polyprenyl-6-hydroxyphenyl methylase / 3-demethylubiquinone-9 3-methyltransferase: ubiG (YPD4_1080).
6. 2-Polyprenyl-6-methoxyphenol <=> 2-Methoxy-6-all-trans-polyprenyl-1,4-benzoquinol. 2-Polyprenyl-6-methoxyphenol + Oxygen <=> 2-Methoxy-6-all-trans-polyprenyl-1,4-benzoquinol + H2O (R12658, EC 1.14.13.-). Catalysed by 2-octaprenyl-6-methoxyphenol hydroxylase: ubiH (YPD4_0772).
7. 2-Methoxy-6-all-trans-polyprenyl-1,4-benzoquinol <=> 5-Methoxy-2-methyl-3-(all-trans-polyprenyl)benzene-1,4-diol. S-Adenosyl-L-methionine + 2-Methoxy-6-all-trans-polyprenyl-1,4-benzoquinol <=> S-Adenosyl-L-homocysteine + 5-Methoxy-2-methyl-3-(all-trans-polyprenyl)benzene-1,4-diol (R09737, EC 2.1.1.201). Catalysed by demethylmenaquinone methyltransferase / 2-methoxy-6-polyprenyl-1,4-benzoquinol methylase: ubiE.
8. 5-Methoxy-2-methyl-3-(all-trans-polyprenyl)benzene-1,4-diol <=> 3-Demethylubiquinol. 5-Methoxy-2-methyl-3-(all-trans-polyprenyl)benzene-1,4-diol + Reduced acceptor + Oxygen <=> 3-Demethylubiquinol + Acceptor + H2O (R12067, EC 1.14.99.60). Catalysed by 3-demethoxyubiquinol 3-hydroxylase: ubiF (YPD4_2399).
9. 3-Demethylubiquinol <=> Ubiquinol. S-Adenosyl-L-methionine + 3-Demethylubiquinol <=> S-Adenosyl-L-homocysteine + Ubiquinol (R12657, EC 2.1.1.64). Catalysed by 2-polyprenyl-6-hydroxyphenyl methylase / 3-demethylubiquinone-9 3-methyltransferase: ubiG.

Deoxyribonucleotide biosynthesis, ADP/GDP/CDP/UDP => dATP/dGTP/dCTP/dUTP (module M00053, complete in this genome):
1. ADP <=> dADP. dADP + Thioredoxin disulfide + H2O <=> Thioredoxin + ADP (R02017, EC 1.17.4.1). Catalysed by ribonucleoside-diphosphate reductase alpha chain: nrdA (YPD4_1079), nrdE (YPD4_2375); ribonucleoside-diphosphate reductase beta chain: nrdB (YPD4_1078), nrdF (YPD4_2376).
2. dADP <=> dATP. ATP + dADP <=> ADP + dATP (R01137, EC 2.7.4.6). Catalysed by nucleoside-diphosphate kinase: ndk (YPD4_2264).
3. New starting compound: GDP <=> dGDP. dGDP + Thioredoxin disulfide + H2O <=> GDP + Thioredoxin (R02019, EC 1.17.4.1). Catalysed by ribonucleoside-diphosphate reductase alpha chain: nrdA, nrdE; ribonucleoside-diphosphate reductase beta chain: nrdB, nrdF.
4. dGDP <=> dGTP. ATP + dGDP <=> ADP + dGTP (R01857, EC 2.7.4.6). Catalysed by nucleoside-diphosphate kinase: ndk.
5. New starting compound: CDP <=> dCDP. dCDP + Thioredoxin disulfide + H2O <=> Thioredoxin + CDP (R02024, EC 1.17.4.1). Catalysed by ribonucleoside-diphosphate reductase alpha chain: nrdA, nrdE; ribonucleoside-diphosphate reductase beta chain: nrdB, nrdF.
6. dCDP <=> dCTP. ATP + dCDP <=> ADP + dCTP (R02326, EC 2.7.4.6). Catalysed by nucleoside-diphosphate kinase: ndk.
7. New starting compound: UDP <=> dUDP. dUDP + Thioredoxin disulfide + H2O <=> Thioredoxin + UDP (R02018, EC 1.17.4.1). Catalysed by ribonucleoside-diphosphate reductase alpha chain: nrdA, nrdE; ribonucleoside-diphosphate reductase beta chain: nrdB, nrdF.
8. dUDP <=> dUTP. ATP + dUDP <=> ADP + dUTP (R02331, EC 2.7.4.6). Catalysed by nucleoside-diphosphate kinase: ndk.

Gluconeogenesis, oxaloacetate => fructose-6P (module M00003, complete in this genome):
1. Oxaloacetate <=> Phosphoenolpyruvate. ATP + Oxaloacetate <=> ADP + Phosphoenolpyruvate + CO2 (R00341, EC 4.1.1.49). Catalysed by phosphoenolpyruvate carboxykinase (ATP): pckA (YPD4_0119).
2. Phosphoenolpyruvate <=> 2-Phospho-D-glycerate. Reaction R00658 (eno), as in step 9 of module M00001.
3. 2-Phospho-D-glycerate <=> 3-Phospho-D-glycerate. Reaction R01518 (gpmA, YPD4_0060, gpmB), as in step 8 of module M00001.
4. 3-Phospho-D-glycerate <=> 3-Phospho-D-glyceroyl phosphate. Reaction R01512 (pgk), as in step 7 of module M00001.
5. 3-Phospho-D-glyceroyl phosphate <=> D-Glyceraldehyde 3-phosphate. Reaction R01061 (YPD4_1896), as in step 6 of module M00001.
6. D-Glyceraldehyde 3-phosphate <=> Glycerone phosphate. Reaction R01015 (tpiA), as in step 5 of module M00001.
7. Glycerone phosphate + D-Glyceraldehyde 3-phosphate <=> D-Fructose 1,6-bisphosphate. Reaction R01068 (fbaA, YPD4_3482), as in step 4 of module M00001.
8. D-Fructose 1,6-bisphosphate <=> D-Fructose 6-phosphate. D-Fructose 1,6-bisphosphate + H2O <=> D-Fructose 6-phosphate + Orthophosphate (R00762, EC 3.1.3.11). Catalysed by fructose-1,6-bisphosphatase II: glpX (YPD4_0083); fructose-1,6-bisphosphatase I: fbp (YPD4_3234).

Siroheme biosynthesis, glutamyl-tRNA => siroheme (module M00846, complete in this genome):
1. L-Glutamyl-tRNA(Glu) <=> (S)-4-Amino-5-oxopentanoate. L-Glutamyl-tRNA(Glu) + NADPH + H+ <=> (S)-4-Amino-5-oxopentanoate + tRNA(Glu) + NADP+ (R04109, EC 1.2.1.70). Catalysed by glutamyl-tRNA reductase: hemA (YPD4_1779).
2. (S)-4-Amino-5-oxopentanoate <=> 5-Aminolevulinate. 5-Aminolevulinate <=> (S)-4-Amino-5-oxopentanoate (R02272, EC 5.4.3.8). Catalysed by glutamate-1-semialdehyde 2,1-aminomutase: hemL (YPD4_2973).
3. 5-Aminolevulinate <=> Porphobilinogen. 2 5-Aminolevulinate <=> Porphobilinogen + 2 H2O (R00036, EC 4.2.1.24). Catalysed by porphobilinogen synthase: hemB (YPD4_3320).
4. Porphobilinogen <=> Hydroxymethylbilane. 4 Porphobilinogen + H2O <=> Hydroxymethylbilane + 4 Ammonia (R00084, EC 2.5.1.61). Catalysed by hydroxymethylbilane synthase: hemC (YPD4_3395).
5. Hydroxymethylbilane <=> Uroporphyrinogen III. Hydroxymethylbilane <=> Uroporphyrinogen III + H2O (R03165, EC 4.2.1.75). Catalysed by uroporphyrinogen-III synthase: hemD (YPD4_3396).
6. Uroporphyrinogen III <=> Precorrin 2. 2 S-Adenosyl-L-methionine + Uroporphyrinogen III <=> 2 S-Adenosyl-L-homocysteine + Precorrin 2 (R03194, EC 2.1.1.107). Catalysed by uroporphyrin-III C-methyltransferase / precorrin-2 dehydrogenase / sirohydrochlorin ferrochelatase: cysG (YPD4_0139), cysG (YPD4_2952); uroporphyrin-III C-methyltransferase: hemX (YPD4_3397).
7. Precorrin 2 <=> Sirohydrochlorin. Precorrin 2 + NAD+ <=> Sirohydrochlorin + NADH + H+ (R03947, EC 1.3.1.76). Catalysed by uroporphyrin-III C-methyltransferase / precorrin-2 dehydrogenase / sirohydrochlorin ferrochelatase: cysG.
8. Sirohydrochlorin <=> Siroheme. Siroheme + 2 H+ <=> Fe2+ + Sirohydrochlorin (R02864, EC 4.99.1.4). Catalysed by uroporphyrin-III C-methyltransferase / precorrin-2 dehydrogenase / sirohydrochlorin ferrochelatase: cysG.

Ubiquinone biosynthesis, O2-independent, prokaryotes, chorismate (+ polyprenyl-PP) => ubiquinol (module M00989, complete in this genome):
1. Chorismate <=> 4-Hydroxybenzoate. Reaction R01302 (ubiC), as in step 1 of module M00117.
2. 4-Hydroxybenzoate + all-trans-Polyprenyl diphosphate <=> 4-Hydroxy-3-polyprenylbenzoate. Reaction R05000 (ubiA), as in step 2 of module M00117.
3. 4-Hydroxy-3-polyprenylbenzoate <=> 2-Polyprenylphenol. Reaction R04985 (YPD4_3318, ubiX), as in step 3 of module M00117.
4. 2-Polyprenylphenol <=> 2-Polyprenyl-6-hydroxyphenol. 2-Polyprenylphenol + Prephenate + Acceptor <=> 2-Polyprenyl-6-hydroxyphenol + Phenylpyruvate + CO2 + Reduced acceptor (R13439, EC 1.97.1.15). Catalysed by 2-(all-trans-polyprenyl)phenol 6-hydroxylase (prephenate) UbiU: YPD4_3060; 2-(all-trans-polyprenyl)phenol 6-hydroxylase (prephenate) UbiV: YPD4_3061.
5. 2-Polyprenyl-6-hydroxyphenol <=> 2-Polyprenyl-6-methoxyphenol. Reaction R08769 (ubiG), as in step 5 of module M00117.
6. 2-Polyprenyl-6-methoxyphenol <=> 2-Methoxy-6-all-trans-polyprenyl-1,4-benzoquinol. 2-Polyprenyl-6-methoxyphenol + Prephenate + Acceptor <=> 2-Methoxy-6-all-trans-polyprenyl-1,4-benzoquinol + Phenylpyruvate + CO2 + Reduced acceptor (R13440, EC 1.97.1.15). Catalysed by 2-(all-trans-polyprenyl)phenol 6-hydroxylase (prephenate) UbiU: YPD4_3060; 2-(all-trans-polyprenyl)phenol 6-hydroxylase (prephenate) UbiV: YPD4_3061.
7. 2-Methoxy-6-all-trans-polyprenyl-1,4-benzoquinol <=> 5-Methoxy-2-methyl-3-(all-trans-polyprenyl)benzene-1,4-diol. Reaction R09737 (ubiE), as in step 7 of module M00117.
8. 5-Methoxy-2-methyl-3-(all-trans-polyprenyl)benzene-1,4-diol <=> 3-Demethylubiquinol. 5-Methoxy-2-methyl-3-(all-trans-polyprenyl)benzene-1,4-diol + Prephenate + Acceptor <=> 3-Demethylubiquinol + Phenylpyruvate + CO2 + Reduced acceptor (R13441, EC 1.97.1.15). Catalysed by 2-(all-trans-polyprenyl)phenol 6-hydroxylase (prephenate) UbiU: YPD4_3060; 2-(all-trans-polyprenyl)phenol 6-hydroxylase (prephenate) UbiV: YPD4_3061.
9. 3-Demethylubiquinol <=> Ubiquinol. Reaction R12657 (ubiG), as in step 9 of module M00117.

PreQ1 biosynthesis, GTP => 7-Aminomethyl-7-deazaguanine (module M00988, complete in this genome):
1. GTP <=> Formamidopyrimidine nucleoside triphosphate. Reaction R00428 (folE), as in step 1 of module M00126.
2. Formamidopyrimidine nucleoside triphosphate <=> 2,5-Diaminopyrimidine nucleoside triphosphate. Reaction R05046 (folE), as in step 2 of module M00126.
3. 2,5-Diaminopyrimidine nucleoside triphosphate <=> 2,5-Diamino-6-(5'-triphosphoryl-3',4'-trihydroxy-2'-oxopentyl)-amino-4-oxopyrimidine. Reaction R05048 (folE), as in step 3 of module M00126.
4. 2,5-Diamino-6-(5'-triphosphoryl-3',4'-trihydroxy-2'-oxopentyl)-amino-4-oxopyrimidine <=> 7,8-Dihydroneopterin 3'-triphosphate. Reaction R04639 (folE), as in step 4 of module M00126.
5. 7,8-Dihydroneopterin 3'-triphosphate <=> 6-Carboxy-5,6,7,8-tetrahydropterin. 7,8-Dihydroneopterin 3'-triphosphate + H2O <=> 6-Carboxy-5,6,7,8-tetrahydropterin + Acetaldehyde + Triphosphate (R09959, EC 4.1.2.50). Catalysed by 6-pyruvoyltetrahydropterin/6-carboxytetrahydropterin synthase: YPD4_2957.
6. 6-Carboxy-5,6,7,8-tetrahydropterin <=> 7-Carboxy-7-carbaguanine. 6-Carboxy-5,6,7,8-tetrahydropterin <=> 7-Carboxy-7-carbaguanine + Ammonia (R10002, EC 4.3.99.3). Catalysed by 7-carboxy-7-deazaguanine synthase: YPD4_2958.
7. 7-Carboxy-7-carbaguanine <=> 7-Cyano-7-carbaguanine. 2 ATP + Ammonia + 7-Carboxy-7-carbaguanine <=> 2 AMP + 2 Diphosphate + 7-Cyano-7-carbaguanine (R09978, EC 6.3.4.20). Catalysed by 7-cyano-7-deazaguanine synthase: YPD4_2761.
8. 7-Cyano-7-carbaguanine <=> 7-Aminomethyl-7-carbaguanine. 7-Aminomethyl-7-carbaguanine + 2 NADP+ <=> 7-Cyano-7-carbaguanine + 2 NADPH + 2 H+ (R07605, EC 1.7.1.13). Catalysed by 7-cyano-7-deazaguanine reductase: YPD4_0899.

Shikimate pathway, phosphoenolpyruvate + erythrose-4P => chorismate (module M00022, complete in this genome):
1. Phosphoenolpyruvate + D-Erythrose 4-phosphate <=> 2-Dehydro-3-deoxy-D-arabino-heptonate 7-phosphate. Phosphoenolpyruvate + D-Erythrose 4-phosphate + H2O <=> 2-Dehydro-3-deoxy-D-arabino-heptonate 7-phosphate + Orthophosphate (R01826, EC 2.5.1.54). Catalysed by 3-deoxy-7-phosphoheptulonate synthase: YPD4_0983, aroH (YPD4_1441), aroF (YPD4_2877).
2. 2-Dehydro-3-deoxy-D-arabino-heptonate 7-phosphate <=> 3-Dehydroquinate. 2-Dehydro-3-deoxy-D-arabino-heptonate 7-phosphate <=> 3-Dehydroquinate + Orthophosphate (R03083, EC 4.2.3.4). Catalysed by 3-dehydroquinate synthase: aroB (YPD4_0133).
3. 3-Dehydroquinate <=> 3-Dehydroshikimate. 3-Dehydroquinate <=> 3-Dehydroshikimate + H2O (R03084, EC 4.2.1.10). Catalysed by 3-dehydroquinate dehydratase II: aroQ (YPD4_3133).
4. 3-Dehydroshikimate <=> Shikimate. Shikimate + NADP+ <=> 3-Dehydroshikimate + NADPH + H+ (R02413, EC 1.1.1.25). Catalysed by shikimate dehydrogenase: aroE (YPD4_0213), YPD4_2120.
5. Shikimate <=> Shikimate 3-phosphate. ATP + Shikimate <=> ADP + Shikimate 3-phosphate (R02412, EC 2.7.1.71). Catalysed by shikimate kinase: aroK (YPD4_0132), aroL (YPD4_2814).
6. Shikimate 3-phosphate <=> 5-O-(1-Carboxyvinyl)-3-phosphoshikimate. Phosphoenolpyruvate + Shikimate 3-phosphate <=> Orthophosphate + 5-O-(1-Carboxyvinyl)-3-phosphoshikimate (R03460, EC 2.5.1.19). Catalysed by 3-phosphoshikimate 1-carboxyvinyltransferase: aroA (YPD4_1234).
7. 5-O-(1-Carboxyvinyl)-3-phosphoshikimate <=> Chorismate. 5-O-(1-Carboxyvinyl)-3-phosphoshikimate <=> Chorismate + Orthophosphate (R01714, EC 4.2.3.5). Catalysed by chorismate synthase: aroC (YPD4_2538).

Pyridoxal phosphate biosynthesis, erythrose-4P => pyridoxal-P (module M00124, complete in this genome):
1. D-Erythrose 4-phosphate <=> 4-Phospho-D-erythronate. D-Erythrose 4-phosphate + NAD+ + H2O <=> 4-Phospho-D-erythronate + NADH + H+ (R01825, EC 1.2.1.72). Catalysed by D-erythrose 4-phosphate dehydrogenase: YPD4_0759.
2. 4-Phospho-D-erythronate <=> 2-Oxo-3-hydroxy-4-phosphobutanoate. 4-Phospho-D-erythronate + NAD+ <=> 2-Oxo-3-hydroxy-4-phosphobutanoate + NADH + H+ (R04210, EC 1.1.1.290). Catalysed by erythronate-4-phosphate dehydrogenase: pdxB (YPD4_2526).
3. 2-Oxo-3-hydroxy-4-phosphobutanoate <=> O-Phospho-4-hydroxy-L-threonine. O-Phospho-4-hydroxy-L-threonine + 2-Oxoglutarate <=> 2-Oxo-3-hydroxy-4-phosphobutanoate + L-Glutamate (R05085, EC 2.6.1.52). Catalysed by phosphoserine aminotransferase: YPD4_1233.
4. O-Phospho-4-hydroxy-L-threonine <=> 2-Amino-3-oxo-4-phosphonooxybutyrate. O-Phospho-4-hydroxy-L-threonine + NAD+ <=> 2-Amino-3-oxo-4-phosphonooxybutyrate + NADH + H+ (R05681, EC 1.1.1.262). Catalysed by 4-hydroxythreonine-4-phosphate dehydrogenase: pdxA (YPD4_0430).
5. 2-Amino-3-oxo-4-phosphonooxybutyrate <=> 3-Amino-2-oxopropyl phosphate. 2-Amino-3-oxo-4-phosphonooxybutyrate <=> 3-Amino-2-oxopropyl phosphate + CO2 (R07406, EC 1.1.1.262). Catalysed by 4-hydroxythreonine-4-phosphate dehydrogenase: pdxA.
6. 3-Amino-2-oxopropyl phosphate <=> Pyridoxine phosphate. 3-Amino-2-oxopropyl phosphate + 1-Deoxy-D-xylulose 5-phosphate <=> Pyridoxine phosphate + Orthophosphate + 2 H2O (R05838, EC 2.6.99.2). Catalysed by pyridoxine 5-phosphate synthase: pdxJ (YPD4_2308).
7. Pyridoxine phosphate <=> Pyridoxal phosphate. Pyridoxine phosphate + Oxygen <=> Hydrogen peroxide + Pyridoxal phosphate (R00278, EC 1.4.3.5). Catalysed by pyridoxamine 5'-phosphate oxidase: pdxH (YPD4_1479).

UDP-MurNAc biosynthesis, Fru-6P => UDP-MurNAc (module M00995, complete in this genome):
1. D-Fructose 6-phosphate <=> D-Glucosamine 6-phosphate. L-Glutamine + D-Fructose 6-phosphate <=> L-Glutamate + D-Glucosamine 6-phosphate (R00768, EC 2.6.1.16). Catalysed by glutamine---fructose-6-phosphate transaminase (isomerizing): glmS (YPD4_3625).
2. D-Glucosamine 6-phosphate <=> alpha-D-Glucosamine 1-phosphate. alpha-D-Glucosamine 1-phosphate <=> D-Glucosamine 6-phosphate (R02060, EC 5.4.2.10). Catalysed by phosphoglucosamine mutase: mrsA (YPD4_3251).
3. alpha-D-Glucosamine 1-phosphate <=> N-Acetyl-alpha-D-glucosamine 1-phosphate. Acetyl-CoA + alpha-D-Glucosamine 1-phosphate <=> CoA + N-Acetyl-alpha-D-glucosamine 1-phosphate (R05332, EC 2.3.1.157). Catalysed by bifunctional UDP-N-acetylglucosamine pyrophosphorylase / glucosamine-1-phosphate N-acetyltransferase: YPD4_3626.
4. N-Acetyl-alpha-D-glucosamine 1-phosphate <=> UDP-N-acetyl-alpha-D-glucosamine. UTP + N-Acetyl-alpha-D-glucosamine 1-phosphate <=> Diphosphate + UDP-N-acetyl-alpha-D-glucosamine (R00416, EC 2.7.7.23). Catalysed by bifunctional UDP-N-acetylglucosamine pyrophosphorylase / glucosamine-1-phosphate N-acetyltransferase: YPD4_3626.
5. UDP-N-acetyl-alpha-D-glucosamine <=> UDP-N-acetyl-3-(1-carboxyvinyl)-D-glucosamine. Phosphoenolpyruvate + UDP-N-acetyl-alpha-D-glucosamine <=> UDP-N-acetyl-3-(1-carboxyvinyl)-D-glucosamine + Orthophosphate (R00660, EC 2.5.1.7). Catalysed by UDP-N-acetylglucosamine 1-carboxyvinyltransferase: murA (YPD4_3188).
6. UDP-N-acetyl-3-(1-carboxyvinyl)-D-glucosamine <=> UDP-N-acetylmuramate. UDP-N-acetylmuramate + NAD+ <=> UDP-N-acetyl-3-(1-carboxyvinyl)-D-glucosamine + NADH + H+ (R03191, EC 1.3.1.98). Catalysed by UDP-N-acetylmuramate dehydrogenase: murB (YPD4_3310). Alternatively: UDP-N-acetylmuramate + NADP+ <=> UDP-N-acetyl-3-(1-carboxyvinyl)-D-glucosamine + NADPH + H+ (R03192, EC 1.3.1.98). Catalysed by UDP-N-acetylmuramate dehydrogenase: murB.
